Path2Models BMID000000141037: Tryptophan metabolism
Organism: Acidothermus cellulolyticus (strain ATCC 43068 / 11B)
11 reactions and 11 genes.
The model assigns no subsystems; reactions are grouped by the KEGG pathway of their KEGG reaction, so a group may be only a fragment of its pathway. Arrows are two-way because the pipeline did not curate directions.

reaction | equation | compartment | EC | gene rule | PMID
Acetyl-CoA:acetyl-CoA C-acetyltransferase | CoA + acetoacetyl-CoA(4-) <-> 2 acetyl-CoA(4-) | intracellular | 2.3.1.16, 2.3.1.9 | Acel_0626 or Acel_0672 | -
R02670 | 2 H(+) + 2 hydrogen peroxide + 2 superoxide + Cinnavalininate <-> 2 3-hydroxyanthranilate + 4 dioxygen | intracellular | 1.11.1.21, 1.11.1.6 | Acel_2094 | -
5-hydroxyindoleacetaldehyde:oxygen oxidoreductase | H(+) + (5-hydroxyindol-3-yl)acetate + hydrogen peroxide <-> (5-hydroxyindol-3-yl)acetaldehyde + H2O + dioxygen | intracellular | 1.2.3.1 | Acel_0437 | -
5-Hydroxyindoleacetaldehyde:NAD+ oxidoreductase | 2 H(+) + NADH(2-) + (5-hydroxyindol-3-yl)acetate <-> (5-hydroxyindol-3-yl)acetaldehyde + H2O + NAD(+) | intracellular | 1.2.1.3 | Acel_0437 | -
2-oxoadipate dehydrogenase complex | CoA + 2-oxoadipate(2-) + NAD(+) <-> NADH(2-) + CO(2) + glutaryl-CoA(5-) | intracellular | 1.2.1.52, 1.2.4.2, 1.8.1.4, 2.3.1.61 | Acel_0586 | -
Indole-3-acetaldehyde:NAD+ oxidoreductase | H2O + indole-3-acetaldehyde + NAD(+) <-> 2 H(+) + NADH(2-) + indole-3-acetate | intracellular | 1.2.1.3 | Acel_0437 | -
Indole-3-acetamide amidohydrolase | H2O + indole-3-acetamide <-> NH4(+) + indole-3-acetate | intracellular | 3.5.1.4 | Acel_1602 or MetaCyc_GIXW_1638_MONOMER | -
3-Indoleacetonitrile aminohydrolase | H(+) + indole-3-acetonitrile + 2 H2O <-> H(+) + NH4(+) + indole-3-acetate | intracellular | 3.5.5.1 | MetaCyc_GIXW_33_MONOMER or MetaCyc_GIXW_905_MONOMER | -
(S)-3-Hydroxybutanoyl-CoA:NAD+ oxidoreductase | H(+) + NADH(2-) + acetoacetyl-CoA(4-) <-> (S)-3-hydroxybutanoyl-CoA(4-) + NAD(+) | intracellular | 1.1.1.157, 1.1.1.211, 1.1.1.35 | Acel_0147 or Acel_0658 | -
(S)-3-Hydroxybutanoyl-CoA hydro-lyase | H2O + crotonoyl-CoA(4-) <-> (S)-3-hydroxybutanoyl-CoA(4-) | intracellular | 4.2.1.-, 4.2.1.116, 4.2.1.17, 4.2.1.55 | - | -
R04293 | H2O + quinolinate(2-) <-> cis,cis-2-amino-3-(3-oxoprop-1-enyl)but-2-enedioate | intracellular | - | - | -